Streptomycin biosynthesis - Staphylococcus aureus subsp. aureus N315 (MRSA/VSSA)
KEGG pathway sau00521
Organism: Staphylococcus aureus subsp. aureus N315 (MRSA/VSSA) (Prokaryotes > Bacteria > Bacilli > Staphylococcus)
Genes are placed on KEGG's reference pathway by orthology. The organism may not use every step.
Class: Metabolism > Biosynthesis of other secondary metabolites

Streptomycin is an aminocyclitol-aminoglycoside antibiotic produced by Streptomyces griseus. Streptomycin consists of aminocyclitol (streptidine), 6-deoxyhexose (streptose), and N-methyl-L-glucosamine moieties, which are formed by independent biosynthetic pathways. All of the moieties are derived from D-glucose. The streptidine moiety is synthesized via myo-inositol, which is then oxidized at C-1 and transaminated to give scyllo-inosamine. After phosphorylation, the compound is transamidinated by arginine. The same procedure is repeated at the C-3 position. The streptose moiety is made from D-glucose via a dTDP-glucose pathway. The exact biosynthetic route for the N-methyl-L-glucosamine moiety is unknown, though the biosynthetic gene cluster have been proposed.

## Reactions
- D-Glucose 1-phosphate <=> D-Glucose 6-phosphate (R08639, EC 5.4.2.2). Catalysed by phosphoglucomutase: ORFID:SA2279 (SA2279).
- 1D-myo-Inositol 3-phosphate => myo-Inositol. 1D-myo-Inositol 3-phosphate + H2O <=> myo-Inositol + Orthophosphate (R01187, EC 3.1.3.25). Catalysed by myo-inositol-1(or 4)-monophosphatase: ORFID:SA0958 (SA0958), ORFID:SA2104 (SA2104).
- D-Glucose => D-Glucose 6-phosphate. ATP + D-Glucose <=> ADP + D-Glucose 6-phosphate (R00299, EC 2.7.1.2). Catalysed by glucokinase: glcK (SA1377).
